A KEGG organism pathway
Organism: Achromobacter sp. 77 (Prokaryotes > Bacteria > Betaproteobacteria > Achromobacter)
Genes are placed on KEGG's reference pathway by orthology. The organism may not use every step.
Only part of this genome's gene assignments is listed here.

Reactions:
- L-Tryptophan => L-Formylkynurenine. L-Tryptophan + Oxygen <=> L-Formylkynurenine (R00678, EC 1.13.11.11). Catalysed by tryptophan 2,3-dioxygenase: kynA (H4P35_07250).
- L-Formylkynurenine => L-Kynurenine. L-Formylkynurenine + H2O <=> Formate + L-Kynurenine (R01959, EC 3.5.1.9). Catalysed by arylformamidase: kynB (H4P35_07255).
- 3-Hydroxy-L-kynurenine => 3-Hydroxyanthranilate. 3-Hydroxy-L-kynurenine + H2O <=> 3-Hydroxyanthranilate + L-Alanine (R02668, EC 3.7.1.3). Catalysed by kynureninase: kynU (H4P35_21020).
- 3-Hydroxyanthranilate => Cinnavalininate. 2 3-Hydroxyanthranilate + 4 Oxygen <=> Cinnavalininate + 2 Superoxide + 2 Hydrogen peroxide + 2 H+ (R02670, EC 1.11.1.6). Catalysed by catalase: H4P35_00425, H4P35_14450, H4P35_27055.
- Indole-3-acetaldehyde => Indole-3-acetate. Indole-3-acetaldehyde + NAD+ + H2O <=> Indole-3-acetate + NADH + H+ (R02678, EC 1.2.1.3). Catalysed by aldehyde dehydrogenase (NAD+): H4P35_10130, H4P35_23440.
- (Indol-3-yl)acetamide => Indole-3-acetate. (Indol-3-yl)acetamide + H2O <=> Indole-3-acetate + Ammonia (R03096, EC 3.5.1.4, 3.5.1.-). Catalysed by amidase: H4P35_08180, H4P35_14565, H4P35_14835, H4P35_19515, H4P35_22155, H4P35_23720; indoleacetamide hydrolase: iaaH (H4P35_02280).
- 3-Indoleacetonitrile => Indole-3-acetate. 3-Indoleacetonitrile + 2 H2O <=> Indole-3-acetate + Ammonia (R03093, EC 3.5.5.1). Catalysed by nitrilase: H4P35_04975.
- L-Formylkynurenine => Formylanthranilate. L-Formylkynurenine + H2O <=> Formylanthranilate + L-Alanine (R03936, EC 3.7.1.3). Catalysed by kynureninase: kynU.
- Formylanthranilate => Anthranilate. Formylanthranilate + H2O <=> Formate + Anthranilate (R00988, EC 3.5.1.9). Catalysed by arylformamidase: kynB.
- L-Kynurenine => Anthranilate. L-Kynurenine + H2O <=> Anthranilate + L-Alanine (R00987, EC 3.7.1.3). Catalysed by kynureninase: kynU.
- 2-Oxoadipate => Glutaryl-CoA. 2-Oxoadipate + CoA + NAD+ <=> Glutaryl-CoA + CO2 + NADH + H+ (R01933, EC 1.2.1.-). Catalysed by dihydrolipoyl dehydrogenase: lpdA (H4P35_06465), lpdA (H4P35_10260), lpdA (H4P35_10560), H4P35_12325, lpdA (H4P35_24595); 2-oxoglutarate dehydrogenase E2 component (dihydrolipoamide succinyltransferase): odhB (H4P35_06460).
- Glutaryl-CoA => Crotonoyl-CoA. Glutaryl-CoA + Electron-transferring flavoprotein <=> Crotonoyl-CoA + Reduced electron-transferring flavoprotein + CO2 (R02488, EC 1.3.8.6). Catalysed by glutaryl-CoA dehydrogenase: H4P35_20135.
- Crotonoyl-CoA => (S)-3-Hydroxybutanoyl-CoA. (S)-3-Hydroxybutanoyl-CoA <=> Crotonoyl-CoA + H2O (R03026, EC 4.2.1.17). Catalysed by enoyl-CoA hydratase: H4P35_01805; 3-hydroxyacyl-CoA dehydrogenase / enoyl-CoA hydratase / 3-hydroxybutyryl-CoA epimerase: H4P35_17455.
- (S)-3-Hydroxybutanoyl-CoA => Acetoacetyl-CoA. (S)-3-Hydroxybutanoyl-CoA + NAD+ <=> Acetoacetyl-CoA + NADH + H+ (R01975, EC 1.1.1.35). Catalysed by 3-hydroxyacyl-CoA dehydrogenase / enoyl-CoA hydratase / 3-hydroxybutyryl-CoA epimerase: H4P35_17455.
- Acetoacetyl-CoA => Acetyl-CoA. 2 Acetyl-CoA <=> CoA + Acetoacetyl-CoA (R00238, EC 2.3.1.16, 2.3.1.9). Catalysed by acetyl-CoA C-acetyltransferase: H4P35_00480, H4P35_14700, H4P35_17150, H4P35_17450.
- 5-Hydroxy-N-formylkynurenine => 5-Hydroxykynurenine. 5-Hydroxy-N-formylkynurenine + H2O <=> 5-Hydroxykynurenine + Formate (R04911, EC 3.5.1.9). Catalysed by arylformamidase: kynB.
- 5-Hydroxyindoleacetaldehyde => 5-Hydroxyindoleacetate. 5-Hydroxyindoleacetaldehyde + NAD+ + H2O <=> 5-Hydroxyindoleacetate + H+ + NADH (R04903, EC 1.2.1.3). Catalysed by aldehyde dehydrogenase (NAD+): H4P35_10130, H4P35_23440.

Name of this pathway: Tryptophan metabolism - Achromobacter sp. 77
KEGG pathway acho00380
Class: Metabolism > Amino acid metabolism
